One subsystem of 37915.26 (emmamglass/ProbioticsAndWomensHealth), a genome-scale metabolic model of Dietzia maris: 18 reactions and 21 genes.
The model file names no subsystems; reactions are grouped by the subsystem or pathway that their identifiers have in BiGG, VMH, KEGG or MetaCyc, so a group may be only a fragment of its pathway.
Gene identifiers with a prefix, such as ect:ECIAI39_4374, appear to be sequence matches in KEGG and can belong to other species.

1. Ribokinase, EC 2.7.1.15
   ATP + D-Ribose <=> ribose-5-phosphate + ADP + H+  (cytosol)
   Genes: ect:ECIAI39_4374

2. 5-phosphoribose isomerase, EC 5.3.1.6
   ribose-5-phosphate <=> D-Ribulose5-phosphate  (cytosol)
   Genes: diz:CT688_05485

3. Erythrose-4-Phosphate Epimerase, EC 5.1.3.1
   D-Ribulose5-phosphate <=> D-Xylulose5-phosphate  (cytosol)
   Genes: dpc:A6048_08590

4. Transketolase, EC 2.2.1.1
   D-Xylulose5-phosphate + alpha-D-Ribose 5-phosphate <=> Sedoheptulose7-phosphate + Glyceraldehyde3-phosphate  (cytosol)
   Genes: dit:C3V38_14065

5. D-Fructose 6-phosphate:D-glyceraldehyde-3-phosphate glycolaldehyde transferase, EC 2.2.1.1
   D-Xylulose5-phosphate + D-Erythrose4-phosphate <=> Glyceraldehyde3-phosphate + 6-O-phosphonato-beta-D-fructofuranose  (cytosol)
   Genes: dit:C3V38_14065

6. 2-Deoxy-D-Ribose-5-Phosphate Acetaldehyde-Lyase (D-Glyceraldehyde-3-Phosphate-Forming), EC 4.1.2.4
   deoxyribose-5-phosphate <=> Acetaldehyde + Glyceraldehyde3-phosphate  (cytosol)
   Genes: dlu:A6035_13465

7. Transaldolase, EC 2.2.1.2
   Glyceraldehyde3-phosphate + Sedoheptulose7-phosphate <=> D-fructose-6-phosphate + D-Erythrose4-phosphate  (cytosol)
   Genes: dlu:A6035_08080

8. Phosphogluconate Dehydrogenase (Decarboxylating), EC 1.1.1.351, 1.1.1.44
   NADP + 6-Phospho-D-gluconate <=> NADPH + CO2 + D-Ribulose5-phosphate  (cytosol)
   Genes: snu:SPNA45_01674 or dit:C3V38_13335 or mkr:MKOR_00050

9. 5-phosphoribose pyrophosphorylase, EC 2.7.6.1
   ATP + ribose-5-phosphate <=> AMP + H+ + PRPP  (cytosol)
   Genes: dlu:A6035_10675

10. Deoxyribokinase, EC 2.7.1.15
   deoxyribose-5-phosphate + ADP + H+ <=> Thyminose + ATP  (cytosol)
   Genes: ect:ECIAI39_4374

11. Gluconokinase, EC 2.7.1.12
   GLCN + ATP <=> 6-Phospho-D-gluconate + ADP + H+  (cytosol)
   Genes: tal:Thal_0440 or dlu:A6035_05335

12. 6-Phosphogluconolactonase, EC 3.1.1.31
   6-phospho-D-glucono-1-5-lactone + H2O <=> H+ + 6-Phospho-D-gluconate  (cytosol)
   Genes: dlu:A6035_08095

13. beta-D-Glucose:NADP+ 1-oxoreductase, EC 1.1.1.119, 1.1.1.47
   NADP + beta-D-Glucose <=> Gluconolactone + NADPH + H+  (cytosol)
   Genes: rdi:CMV14_16630 or add:HUW48_19375

14. beta-D-Glucose:NAD+ 1-oxoreductase, EC 1.1.1.118, 1.1.1.47
   NAD + beta-D-Glucose <=> NADH + H+ + Gluconolactone  (cytosol)
   Genes: rdi:CMV14_16630 or add:HUW48_19375

15. D-glucose:ubiquinone oxidoreductase, EC 1.1.5.2
   Q + ALPHA-D-GLUCOSE <=> Gluconolactone + QH2  (cytosol)
   Genes: tth:TT_C0202

16. ATP:(R)-glycerate 2-phosphotransferase, EC 2.7.1.-, 2.7.1.165, 2.7.1.31
   ATP + Glycerate <=> ADP + H+ + 2-Phospho-D-glycerate  (cytosol)
   Genes: caer:CSV91_07250 or dlu:A6035_01465

17. 6-phosphoglucose dehydrogenase, EC 1.1.1.49
   NADP + beta-D-Glucose 6-phosphate <=> NADPH + H+ + 6-phospho-D-glucono-1-5-lactone  (cytosol)
   Genes: dit:C3V38_11120 or dlu:A6035_08085

18. Phosphoglucomutase, EC 5.4.2.2, 5.4.2.7
   Ribose 1-phosphate <=> alpha-D-Ribose 5-phosphate  (cytosol)
   Genes: salx:SALLE_v1c03860

Subsystem: Pentose phosphate pathway